1309.331 (emmamglass/PATHGENN): Amino sugar and nucleotide sugar metabolism
Organism: Streptococcus mutans
10 reactions and 10 genes.
The model file names no subsystems; reactions are grouped by the subsystem or pathway that their identifiers have in BiGG, VMH, KEGG or MetaCyc, so a group may be only a fragment of its pathway.
Gene identifiers with a prefix, such as smu:SMU_435, appear to be sequence matches in KEGG and can belong to other species.

1. N-Acetyl-D-glucosamine-6-phosphate amidohydrolase, EC 3.5.1.25
   N-Acetyl-D-glucosamine 6-phosphate + H2O ⇌ Acetate + D-Glucosamine phosphate  (cytosol)
   Genes: smu:SMU_435

2. D-Glucosamine-6-Phosphate Aminohydrolase (Ketol Isomerizing), EC 3.5.99.6
   H2O + D-Glucosamine phosphate ⇌ NH3 + 6-O-phosphonato-beta-D-fructofuranose  (cytosol)
   Genes: smc:SmuNN2025_1351

3. Phosphoglucosamine Mutase, EC 5.4.2.10
   D-Glucosamine phosphate ⇌ D-Glucosamine1-phosphate  (cytosol)
   Genes: smc:SmuNN2025_0675

4. Glucosamine-1-Phosphate N-Acetyltransferase, EC 2.3.1.157
   Acetyl-CoA + D-Glucosamine1-phosphate → CoA + H+ + N-Acetyl-D-glucosamine1-phosphate  (cytosol)
   Genes: smu:SMU_1635

5. Udp-N-Acetylglucosamine Diphosphorylase, EC 2.7.7.23
   UTP + N-Acetyl-D-glucosamine1-phosphate ⇌ UDP-N-acetylglucosamine + PPi  (cytosol)
   Genes: smu:SMU_1635

6. Phosphoenolpyruvate:Udp-N-Acetyl-D-Glucosamine 1-Carboxyvinyl-Transferase, EC 2.5.1.7
   Phosphoenolpyruvate + UDP-N-acetylglucosamine → UDP-N-acetylglucosamine enolpyruvate + Phosphate  (cytosol)
   Genes: smu:SMU_1525 or smu:SMU_1572

7. UDP-N-acetylmuramate:NADP+ oxidoreductase, EC 1.1.1.158, 1.3.1.98
   NADP + UDP-MurNAc ⇌ NADPH + H+ + UDP-N-acetylglucosamine enolpyruvate  (cytosol)
   Genes: smu:SMU_972

8. UDP-N-acetylmuramate:NADP+ oxidoreductase, EC 1.1.1.158, 1.3.1.98
   UDP-MurNAc + NAD ⇌ NADH + H+ + UDP-N-acetylglucosamine enolpyruvate  (cytosol)
   Genes: smu:SMU_972

9. UDP-N-acetyl-D-glucosamine 2-epimerase, EC 5.1.3.14
   UDP-N-acetylglucosamine ⇌ UDP-N-acetyl-D-mannosamine  (cytosol)
   Genes: smu:SMU_1437

10. chitobiose N-acetylglucosaminohydrolase, EC 3.2.1.52
   Chitobiose + H2O ⇌ 2 N-Acetyl-beta-D-glucosamine  (cytosol)
   Genes: rmr:Rmar_0925 or aswu:HUW51_05890

Genes: smu:SMU_1635, smu:SMU_1525, smu:SMU_1572, smc:SmuNN2025_1351, smu:SMU_435, smc:SmuNN2025_0675, rmr:Rmar_0925, aswu:HUW51_05890, smu:SMU_972, smu:SMU_1437